# Microbial metabolism in diverse environments - Ursus maritimus (polar bear)
KEGG pathway umr01120
Organism: Ursus maritimus (polar bear) (Eukaryotes > Animals > Mammals > Carnivora)
Genes are placed on KEGG's reference pathway by orthology. The organism may not use every step.
Class: Pathway map

Pentose phosphate pathway (Pentose phosphate cycle) (module M00004, complete in this genome)
1) beta-D-Glucose 6-phosphate <=> D-Glucono-1,5-lactone 6-phosphate. beta-D-Glucose 6-phosphate + NADP+ <=> D-Glucono-1,5-lactone 6-phosphate + NADPH + H+ (R02736, EC 1.1.1.363, 1.1.1.49). Catalysed by glucose-6-phosphate 1-dehydrogenase: G6PD (103679681). Alternatively: beta-D-Glucose 6-phosphate + NAD+ <=> D-Glucono-1,5-lactone 6-phosphate + NADH + H+ (R10907, EC 1.1.1.363). Catalysed by glucose-6-phosphate 1-dehydrogenase: G6PD.
2) D-Glucono-1,5-lactone 6-phosphate <=> 6-Phospho-D-gluconate. D-Glucono-1,5-lactone 6-phosphate + H2O <=> 6-Phospho-D-gluconate (R02035, EC 3.1.1.31). Catalysed by 6-phosphogluconolactonase: PGLS (103675176).
3) 6-Phospho-D-gluconate <=> D-Ribulose 5-phosphate. 6-Phospho-D-gluconate + NADP+ <=> D-Ribulose 5-phosphate + CO2 + NADPH + H+ (R01528, EC 1.1.1.44). Catalysed by 6-phosphogluconate dehydrogenase: PGD (121106407). Alternatively: 6-Phospho-D-gluconate + NAD+ <=> D-Ribulose 5-phosphate + CO2 + NADH + H+ (R10221, EC 1.1.1.343). Catalysed by 6-phosphogluconate dehydrogenase: PGD.
4) D-Ribulose 5-phosphate <=> D-Xylulose 5-phosphate (R01529, EC 5.1.3.1). Catalysed by ribulose-phosphate 3-epimerase: RPE (103659816).
5) From the product of step 3: D-Ribulose 5-phosphate <=> D-Ribose 5-phosphate. D-Ribose 5-phosphate <=> D-Ribulose 5-phosphate (R01056, EC 5.3.1.6). Catalysed by ribose 5-phosphate isomerase A: RPIA (103671856).
6) D-Ribose 5-phosphate + D-Xylulose 5-phosphate <=> Sedoheptulose 7-phosphate + D-Glyceraldehyde 3-phosphate. Sedoheptulose 7-phosphate + D-Glyceraldehyde 3-phosphate <=> D-Ribose 5-phosphate + D-Xylulose 5-phosphate (R01641, EC 2.2.1.1). Catalysed by transketolase: TKTL2 (103658115), TKT (103674743), TKTL1 (103679664).
7) Sedoheptulose 7-phosphate + D-Glyceraldehyde 3-phosphate <=> D-Erythrose 4-phosphate + D-Fructose 6-phosphate (R08575, EC 2.2.1.2). Catalysed by transaldolase: TALDO1 (103671039).
8) D-Erythrose 4-phosphate + D-Xylulose 5-phosphate <=> D-Fructose 6-phosphate + D-Glyceraldehyde 3-phosphate. D-Fructose 6-phosphate + D-Glyceraldehyde 3-phosphate <=> D-Erythrose 4-phosphate + D-Xylulose 5-phosphate (R01067, EC 2.2.1.1). Catalysed by transketolase: TKTL2, TKT, TKTL1.
9) D-Fructose 6-phosphate <=> alpha-D-Glucose 6-phosphate. alpha-D-Glucose 6-phosphate <=> D-Fructose 6-phosphate (R13199, EC 5.3.1.9). Catalysed by glucose-6-phosphate isomerase: GPI (103679636).
10) alpha-D-Glucose 6-phosphate <=> beta-D-Glucose 6-phosphate (R02739, EC 5.3.1.9). Catalysed by glucose-6-phosphate isomerase: GPI.

Reductive pentose phosphate cycle (Calvin cycle) (module M00165, partly present)
1) CO2 + D-Ribulose 1,5-bisphosphate <=> 3-Phospho-D-glycerate. Reaction R00024. No gene is listed for this step.
2) 3-Phospho-D-glycerate <=> 3-Phospho-D-glyceroyl phosphate. ATP + 3-Phospho-D-glycerate <=> ADP + 3-Phospho-D-glyceroyl phosphate (R01512, EC 2.7.2.3). Catalysed by phosphoglycerate kinase: PGK2 (103664016), PGK1 (103675821).
3) 3-Phospho-D-glyceroyl phosphate <=> D-Glyceraldehyde 3-phosphate. D-Glyceraldehyde 3-phosphate + Orthophosphate + NAD+ <=> 3-Phospho-D-glyceroyl phosphate + NADH + H+ (R01061, EC 1.2.1.12). Catalysed by glyceraldehyde 3-phosphate dehydrogenase (phosphorylating): GAPDH (103656199), 103656900, 103679768, 121101896.
4) D-Glyceraldehyde 3-phosphate <=> Glycerone phosphate (R01015, EC 5.3.1.1). Catalysed by triosephosphate isomerase (TIM): TPI1 (103656184).
5) D-Glyceraldehyde 3-phosphate + Glycerone phosphate <=> D-Fructose 1,6-bisphosphate. D-Fructose 1,6-bisphosphate <=> Glycerone phosphate + D-Glyceraldehyde 3-phosphate (R01068, EC 4.1.2.13). Catalysed by fructose-bisphosphate aldolase, class I: ALDOA (103657831), ALDOC (103667228), ALDOB (103678527).
6) D-Fructose 1,6-bisphosphate <=> D-Fructose 6-phosphate. D-Fructose 1,6-bisphosphate + H2O <=> D-Fructose 6-phosphate + Orthophosphate (R00762, EC 3.1.3.11). Catalysed by fructose-1,6-bisphosphatase I: FBP2 (103682210), FBP1 (103682232).
7) D-Fructose 6-phosphate + D-Glyceraldehyde 3-phosphate <=> D-Erythrose 4-phosphate + D-Xylulose 5-phosphate. Reaction R01067 (TKTL2, TKT, TKTL1), as in step 8 of module M00004.
8) D-Erythrose 4-phosphate + Glycerone phosphate <=> Sedoheptulose 1,7-bisphosphate. Sedoheptulose 1,7-bisphosphate <=> Glycerone phosphate + D-Erythrose 4-phosphate (R01829, EC 4.1.2.13). Catalysed by fructose-bisphosphate aldolase, class I: ALDOA, ALDOC, ALDOB.
9) From the product of step 7: D-Erythrose 4-phosphate + D-Fructose 6-phosphate <=> Sedoheptulose 7-phosphate + D-Glyceraldehyde 3-phosphate. Reaction R08575 (TALDO1), as in step 7 of module M00004.
10) From the product of step 8: Sedoheptulose 1,7-bisphosphate <=> Sedoheptulose 7-phosphate. Reaction R01845. No gene is listed for this step.
11) Sedoheptulose 7-phosphate + D-Glyceraldehyde 3-phosphate <=> D-Ribose 5-phosphate + D-Xylulose 5-phosphate. Reaction R01641 (TKTL2, TKT, TKTL1), as in step 6 of module M00004.
12) D-Ribose 5-phosphate <=> D-Ribulose 5-phosphate. Reaction R01056 (RPIA), as in step 5 of module M00004.
13) From the product of step 11: D-Xylulose 5-phosphate <=> D-Ribulose 5-phosphate. Reaction R01529 (RPE), as in step 4 of module M00004.
14) D-Ribulose 5-phosphate <=> D-Ribulose 1,5-bisphosphate. Reaction R01523. No gene is listed for this step.

Further reactions
  Acetyl-CoA <=> Malonyl-CoA. ATP + Acetyl-CoA + HCO3- <=> ADP + Orthophosphate + Malonyl-CoA (R00742, EC 6.4.1.2). Catalysed by acetyl-CoA carboxylase / biotin carboxylase 2: ACACB (103678344); acetyl-CoA carboxylase / biotin carboxylase 1: ACACA (103667312).
  3-Hydroxypropionyl-CoA <=> Propenoyl-CoA. 3-Hydroxypropionyl-CoA <=> Propenoyl-CoA + H2O (R03045, EC 4.2.1.17). Catalysed by enoyl-CoA hydratase: ECHS1 (103659639); enoyl-CoA hydratase / 3-hydroxyacyl-CoA dehydrogenase / 3,2-trans-enoyl-CoA isomerase: EHHADH (103676178); enoyl-CoA hydratase / long-chain 3-hydroxyacyl-CoA dehydrogenase: HADHA (103671672).
  Propanoyl-CoA <=> (S)-Methylmalonyl-CoA. ATP + Propanoyl-CoA + HCO3- <=> ADP + Orthophosphate + (S)-Methylmalonyl-CoA (R01859, EC 6.4.1.3). Catalysed by propionyl-CoA carboxylase alpha subunit: PCCA (103657568); propionyl-CoA carboxylase beta subunit: PCCB (103678842).
  (S)-Methylmalonyl-CoA <=> (R)-Methylmalonyl-CoA. (R)-Methylmalonyl-CoA <=> (S)-Methylmalonyl-CoA (R02765, EC 5.1.99.1). Catalysed by methylmalonyl-CoA/ethylmalonyl-CoA epimerase: MCEE (103659970).
  (R)-Methylmalonyl-CoA <=> Succinyl-CoA (R00833, EC 5.4.99.2). Catalysed by methylmalonyl-CoA mutase: MMUT (103664022).
  Succinate <=> Fumarate. Quinone + Succinate <=> Hydroquinone + Fumarate (R02164, EC 1.3.5.1). Catalysed by succinate dehydrogenase (ubiquinone) flavoprotein subunit: SDHA (103679246); succinate dehydrogenase (ubiquinone) iron-sulfur subunit: SDHB (103666614); succinate dehydrogenase (ubiquinone) cytochrome b560 subunit: SDHC (103672010).
  Fumarate <=> (S)-Malate. (S)-Malate <=> Fumarate + H2O (R01082, EC 4.2.1.2). Catalysed by fumarate hydratase, class II: FH (103666582).
  Crotonoyl-CoA <=> (S)-3-Hydroxybutanoyl-CoA. (S)-3-Hydroxybutanoyl-CoA <=> Crotonoyl-CoA + H2O (R03026, EC 4.2.1.17). Catalysed by enoyl-CoA hydratase: ECHS1; enoyl-CoA hydratase / 3-hydroxyacyl-CoA dehydrogenase / 3,2-trans-enoyl-CoA isomerase: EHHADH; enoyl-CoA hydratase / long-chain 3-hydroxyacyl-CoA dehydrogenase: HADHA.
  (S)-3-Hydroxybutanoyl-CoA <=> Acetoacetyl-CoA. (S)-3-Hydroxybutanoyl-CoA + NAD+ <=> Acetoacetyl-CoA + NADH + H+ (R01975, EC 1.1.1.35). Catalysed by 3-hydroxyacyl-CoA dehydrogenase: HADH (103661727); enoyl-CoA hydratase / 3-hydroxyacyl-CoA dehydrogenase / 3,2-trans-enoyl-CoA isomerase: EHHADH.
  Acetoacetyl-CoA <=> Acetyl-CoA. 2 Acetyl-CoA <=> CoA + Acetoacetyl-CoA (R00238, EC 2.3.1.9). Catalysed by acetyl-CoA C-acetyltransferase: ACAT2 (103660831), ACAT1 (103662540).
  Pyruvate <=> Oxaloacetate. ATP + Pyruvate + HCO3- <=> ADP + Orthophosphate + Oxaloacetate (R00344, EC 6.4.1.1). Catalysed by pyruvate carboxylase: PC (103679504).
  Oxaloacetate <=> (S)-Malate. (S)-Malate + NAD+ <=> Oxaloacetate + NADH + H+ (R00342, EC 1.1.1.37). Catalysed by malate dehydrogenase: MDH1 (103671312); malate dehydrogenase: MDH2 (103670144).
  2-Oxoglutarate <=> Isocitrate. Isocitrate + NADP+ <=> 2-Oxoglutarate + CO2 + NADPH + H+ (R00267, EC 1.1.1.42). Catalysed by isocitrate dehydrogenase: IDH1 (103659809), IDH2 (103660190).
  Isocitrate <=> cis-Aconitate. Isocitrate <=> cis-Aconitate + H2O (R01900, EC 4.2.1.3). Catalysed by aconitate hydratase: ACO1 (103667019), ACO2 (103674083).
  cis-Aconitate <=> Citrate. Citrate <=> cis-Aconitate + H2O (R01325, EC 4.2.1.3). Catalysed by aconitate hydratase: ACO1, ACO2.
  Citrate <=> Acetyl-CoA. ATP + Citrate + CoA <=> ADP + Orthophosphate + Acetyl-CoA + Oxaloacetate (R00352, EC 2.3.3.8). Catalysed by ATP citrate (pro-S)-lyase: ACLY (103672560).
  (2S)-Ethylmalonyl-CoA <=> (2R)-Ethylmalonyl-CoA (R09979, EC 5.1.99.1). Catalysed by methylmalonyl-CoA/ethylmalonyl-CoA epimerase: MCEE.
  Oxaloacetate + Acetyl-CoA <=> Citrate. Citrate + CoA <=> Acetyl-CoA + H2O + Oxaloacetate (R00351, EC 2.3.3.1). Catalysed by citrate synthase: CS (103656932).
  Isocitrate <=> Oxalosuccinate. Isocitrate + NADP+ <=> Oxalosuccinate + NADPH + H+ (R01899, EC 1.1.1.42). Catalysed by isocitrate dehydrogenase: IDH1, IDH2.
  Oxalosuccinate <=> 2-Oxoglutarate. Oxalosuccinate <=> 2-Oxoglutarate + CO2 (R00268, EC 1.1.1.42). Catalysed by isocitrate dehydrogenase: IDH1, IDH2.
  2-Oxoglutarate <=> L-Glutamate. L-Glutamate + NADP+ + H2O <=> 2-Oxoglutarate + Ammonia + NADPH + H+ (R00248, EC 1.4.1.3). Catalysed by glutamate dehydrogenase (NAD(P)+): GLUD1 (103668049).
  Glutaryl-CoA <=> Crotonoyl-CoA. Glutaryl-CoA + Electron-transferring flavoprotein <=> Crotonoyl-CoA + Reduced electron-transferring flavoprotein + CO2 (R02488, EC 1.3.8.6). Catalysed by glutaryl-CoA dehydrogenase: GCDH (103682148).
  L-2-Aminoadipate <=> 2-Oxoadipate. L-2-Aminoadipate + 2-Oxoglutarate <=> 2-Oxoadipate + L-Glutamate (R01939, EC 2.6.1.39). Catalysed by kynurenine/2-aminoadipate aminotransferase: AADAT (103658154).
  Glycine <=> L-Serine. 5,10-Methylenetetrahydrofolate + Glycine + H2O <=> Tetrahydrofolate + L-Serine (R00945, EC 2.1.2.1). Catalysed by glycine hydroxymethyltransferase: SHMT2 (103656463), SHMT1 (103658499).
  L-Serine <=> Hydroxypyruvate. L-Serine + Glyoxylate <=> Hydroxypyruvate + Glycine (R00588, EC 2.6.1.45). Catalysed by alanine-glyoxylate transaminase / serine-glyoxylate transaminase / serine-pyruvate transaminase: AGXT (103662813).
  Hydroxypyruvate <=> D-Glycerate. D-Glycerate + NAD+ <=> Hydroxypyruvate + NADH + H+ (R01388, EC 1.1.1.81). Catalysed by glyoxylate/hydroxypyruvate reductase: GRHPR (103678479).
  D-Glycerate <=> 2-Phospho-D-glycerate. D-Glycerate + ATP <=> 2-Phospho-D-glycerate + ADP (R08572, EC 2.7.1.165). Catalysed by glycerate 2-kinase: GLYCTK (103674764).
  2-Phospho-D-glycerate <=> Phosphoenolpyruvate. 2-Phospho-D-glycerate <=> Phosphoenolpyruvate + H2O (R00658, EC 4.2.1.11). Catalysed by enolase 1/2/3: ENO2 (103656181), ENO3 (103660337), ENO1 (103666878).
  5-Carboxy-2-pentenoyl-CoA <=> (3S)-3-Hydroxyadipyl-CoA. 5-Carboxy-2-pentenoyl-CoA + H2O <=> (3S)-3-Hydroxyadipyl-CoA (R06942, EC 4.2.1.17). Catalysed by enoyl-CoA hydratase: ECHS1; enoyl-CoA hydratase / 3-hydroxyacyl-CoA dehydrogenase / 3,2-trans-enoyl-CoA isomerase: EHHADH; enoyl-CoA hydratase / long-chain 3-hydroxyacyl-CoA dehydrogenase: HADHA.
  (3S)-3-Hydroxyadipyl-CoA <=> 3-Oxoadipyl-CoA. (3S)-3-Hydroxyadipyl-CoA + NAD+ <=> 3-Oxoadipyl-CoA + NADH + H+ (R06941, EC 1.1.1.35). Catalysed by 3-hydroxyacyl-CoA dehydrogenase: HADH; enoyl-CoA hydratase / 3-hydroxyacyl-CoA dehydrogenase / 3,2-trans-enoyl-CoA isomerase: EHHADH.
  Oxaloacetate <=> L-Aspartate. L-Aspartate + 2-Oxoglutarate <=> Oxaloacetate + L-Glutamate (R00355, EC 2.6.1.1). Catalysed by aspartate aminotransferase, cytoplasmic: GOT1L1 (103659119), GOT1 (103675855); aspartate aminotransferase, mitochondrial: GOT2 (103673742).
  Pyruvate <=> L-Alanine. L-Alanine + 2-Oxoglutarate <=> Pyruvate + L-Glutamate (R00258, EC 2.6.1.2). Catalysed by alanine transaminase: GPT (103656687), GPT2 (103673815).
  Acetate <=> Acetyl-CoA. ATP + Acetate + CoA <=> AMP + Diphosphate + Acetyl-CoA (R00235, EC 6.2.1.1). Catalysed by acetyl-CoA synthetase: ACSS2 (103669813), ACSS1 (103676218).
  Formate + Tetrahydrofolate <=> 10-Formyltetrahydrofolate. Tetrahydrofolate + Formate + ATP <=> ADP + Orthophosphate + 10-Formyltetrahydrofolate (R00943, EC 6.3.4.3). Catalysed by methylenetetrahydrofolate dehydrogenase (NADP+) / methenyltetrahydrofolate cyclohydrolase / formyltetrahydrofolate synthetase: MTHFD1 (103672303).
  10-Formyltetrahydrofolate <=> 5,10-Methenyltetrahydrofolate. 5,10-Methenyltetrahydrofolate + H2O <=> 10-Formyltetrahydrofolate + H+ (R01655, EC 3.5.4.9). Catalysed by methylenetetrahydrofolate dehydrogenase (NADP+) / methenyltetrahydrofolate cyclohydrolase / formyltetrahydrofolate synthetase: MTHFD1.
  5,10-Methenyltetrahydrofolate <=> 5,10-Methylenetetrahydrofolate. 5,10-Methylenetetrahydrofolate + NADP+ <=> 5,10-Methenyltetrahydrofolate + NADPH (R01220, EC 1.5.1.5). Catalysed by methylenetetrahydrofolate dehydrogenase (NADP+) / methenyltetrahydrofolate cyclohydrolase / formyltetrahydrofolate synthetase: MTHFD1.
  (2R)-3-Sulfolactate <=> 3-Sulfopyruvate. (2R)-3-Sulfolactate + NAD+ <=> 3-Sulfopyruvate + NADH + H+ (R07136, EC 1.1.1.37). Catalysed by malate dehydrogenase: MDH1; malate dehydrogenase: MDH2.
  3-Oxopropanoate <=> Acetyl-CoA. 3-Oxopropanoate + CoA + NAD+ <=> Acetyl-CoA + CO2 + NADH + H+ (R00705, EC 1.2.1.18, 1.2.1.27). Catalysed by malonate-semialdehyde dehydrogenase (acetylating) / methylmalonate-semialdehyde dehydrogenase: ALDH6A1 (103671243).
  3-Oxopropanoate <=> Acetyl-CoA. 3-Oxopropanoate + CoA + NADP+ <=> Acetyl-CoA + CO2 + NADPH + H+ (R00706, EC 1.2.1.18). Catalysed by malonate-semialdehyde dehydrogenase (acetylating) / methylmalonate-semialdehyde dehydrogenase: ALDH6A1.
  Glycerone <=> Glycerone phosphate. ATP + Glycerone <=> ADP + Glycerone phosphate (R01011, EC 2.7.1.29). Catalysed by triose/dihydroxyacetone kinase / FAD-AMP lyase (cyclizing): TKFC (103678225).
  D-Fructose 6-phosphate <=> D-Fructose 1,6-bisphosphate. ATP + D-Fructose 6-phosphate <=> ADP + D-Fructose 1,6-bisphosphate (R00756, EC 2.7.1.11). Catalysed by 6-phosphofructokinase 1: PFKP (103673987), PFKM (103675430), PFKL (103680750).
  (S)-Malate <=> Pyruvate + CO2. (S)-Malate + NADP+ <=> Pyruvate + CO2 + NADPH + H+ (R00216, EC 1.1.1.40). Catalysed by malate dehydrogenase (oxaloacetate-decarboxylating)(NADP+): ME1 (103657510), ME3 (103675356).
  Sulfate <=> Adenylyl sulfate. ATP + Sulfate <=> Diphosphate + Adenylyl sulfate (R00529, EC 2.7.7.4). Catalysed by 3'-phosphoadenosine 5'-phosphosulfate synthase: PAPSS1 (103661723), PAPSS2 (103661997).
  Adenylyl sulfate <=> 3'-Phosphoadenylyl sulfate. ATP + Adenylyl sulfate <=> ADP + 3'-Phosphoadenylyl sulfate (R00509, EC 2.7.1.25). Catalysed by 3'-phosphoadenosine 5'-phosphosulfate synthase: PAPSS1, PAPSS2.
  Acetaldehyde <=> Acetate. Acetaldehyde + NAD+ + H2O <=> Acetate + NADH + H+ (R00710, EC 1.2.1.3). Catalysed by aldehyde dehydrogenase (NAD+): ALDH16A1 (103657124), ALDH3A2 (103658508), ALDH2 (103661184), ALDH1B1 (103678491); aldehyde dehydrogenase family 9 member A1: ALDH9A1 (103658223); aldehyde dehydrogenase family 7 member A1: ALDH7A1 (103670577).
  Acetaldehyde <=> Acetate. Acetaldehyde + NADP+ + H2O <=> Acetate + NADPH + H+ (R00711, EC 1.2.1.5). Catalysed by aldehyde dehydrogenase (NAD(P)+): ALDH3A1 (103658510), 103679525, ALDH3B1 (103679621).
  Ethylene oxide <=> Ethylene glycol. Ethylene oxide + H2O <=> Ethylene glycol (R05842, EC 3.3.2.10). Catalysed by soluble epoxide hydrolase / lipid-phosphate phosphatase: EPHX2 (103675990).
  Glycolate <=> Glyoxylate. Glycolate + NADP+ <=> Glyoxylate + NADPH + H+ (R00465, EC 1.1.1.79). Catalysed by glyoxylate/hydroxypyruvate reductase: GRHPR.
  Glycolate <=> Glyoxylate. Glycolate + Oxygen <=> Glyoxylate + Hydrogen peroxide (R00475, EC 1.1.3.15). Catalysed by (S)-2-hydroxy-acid oxidase: HAO1 (103674424), HAO2 (103677124).
  Succinate <=> Succinyl-CoA. ITP + Succinate + CoA <=> IDP + Orthophosphate + Succinyl-CoA (R00727, EC 6.2.1.4). Catalysed by succinyl-CoA synthetase alpha subunit: SUCLG1 (103671446); succinyl-CoA synthetase beta subunit: SUCLG2 (103674287), SUCLA2 (103677595).
  Fumarate + Acetoacetate <=> 4-Fumarylacetoacetate. Acetoacetate + Fumarate <=> 4-Fumarylacetoacetate + H2O (R01364, EC 3.7.1.2). Catalysed by fumarylacetoacetase: FAH (103660237).
  Pyruvate <=> Phosphoenolpyruvate. ATP + Pyruvate <=> ADP + Phosphoenolpyruvate (R00200, EC 2.7.1.40). Catalysed by pyruvate kinase: PKM (103679016).
  Pyruvate <=> Acetyl-CoA. Pyruvate + CoA + NAD+ <=> Acetyl-CoA + CO2 + NADH + H+ (R00209, EC 1.2.1.104). Catalysed by pyruvate dehydrogenase E1 component subunit alpha: PDHA1 (103668166), PDHA2 (103677911); pyruvate dehydrogenase E1 component subunit beta: PDHB (103674206); dihydrolipoyl dehydrogenase: DLD (103674705); pyruvate dehydrogenase E2 component (dihydrolipoyllysine-residue acetyltransferase): DLAT (103662389).
  Succinate semialdehyde <=> Succinate. Succinate semialdehyde + NAD+ + H2O <=> Succinate + NADH + H+ (R00713, EC 1.2.1.24). Catalysed by succinate-semialdehyde dehydrogenase: ALDH5A1 (103665177).
  Oxaloacetate <=> Phosphoenolpyruvate. GTP + Oxaloacetate <=> GDP + Phosphoenolpyruvate + CO2 (R00431, EC 4.1.1.32). Catalysed by phosphoenolpyruvate carboxykinase (GTP): PCK1 (103670947), PCK2 (103679274).
  Oxaloacetate <=> Phosphoenolpyruvate. ITP + Oxaloacetate <=> IDP + Phosphoenolpyruvate + CO2 (R00726, EC 4.1.1.32). Catalysed by phosphoenolpyruvate carboxykinase (GTP): PCK1, PCK2.
  L-Glutamate <=> 2-Oxoglutarate. L-Glutamate + NAD+ + H2O <=> 2-Oxoglutarate + Ammonia + NADH + H+ (R00243, EC 1.4.1.3). Catalysed by glutamate dehydrogenase (NAD(P)+): GLUD1.
  2-Oxoglutarate <=> Succinyl-CoA. 2-Oxoglutarate + CoA + NAD+ <=> Succinyl-CoA + CO2 + NADH + H+ (R08549, EC 1.2.1.105). Catalysed by 2-oxoglutarate dehydrogenase E1 component: OGDHL (103667905), OGDH (103674568); dihydrolipoyl dehydrogenase: DLD; 2-oxoglutarate dehydrogenase E2 component (dihydrolipoamide succinyltransferase): DLST (103674142).
  L-Glutamate <=> 4-Aminobutanoate. L-Glutamate <=> 4-Aminobutanoate + CO2 (R00261, EC 4.1.1.15). Catalysed by glutamate decarboxylase: GAD1 (103659552), 103676246, GAD2 (103680146).
  4-Aminobutanoate <=> Succinate semialdehyde. 4-Aminobutanoate + 2-Oxoglutarate <=> Succinate semialdehyde + L-Glutamate (R01648, EC 2.6.1.19). Catalysed by 4-aminobutyrate aminotransferase / (S)-3-amino-2-methylpropionate transaminase: ABAT (103668578).
  L-Glutamate <=> L-Glutamyl-tRNA(Glu). tRNA(Glu) + L-Glutamate + ATP <=> L-Glutamyl-tRNA(Glu) + Diphosphate + AMP (R05578, EC 6.1.1.17). Catalysed by glutamyl-tRNA synthetase: EARS2 (103668858); bifunctional glutamyl/prolyl-tRNA synthetase: EPRS1 (103658276).
  5-Aminolevulinate <=> Porphobilinogen. 2 5-Aminolevulinate <=> Porphobilinogen + 2 H2O (R00036, EC 4.2.1.24). Catalysed by porphobilinogen synthase: ALAD (103678603).
  Porphobilinogen <=> Hydroxymethylbilane. 4 Porphobilinogen + H2O <=> Hydroxymethylbilane + 4 Ammonia (R00084, EC 2.5.1.61). Catalysed by hydroxymethylbilane synthase: HMBS (103662317).
  Hydroxymethylbilane <=> Uroporphyrinogen III. Hydroxymethylbilane <=> Uroporphyrinogen III + H2O (R03165, EC 4.2.1.75). Catalysed by uroporphyrinogen-III synthase: UROS (103658113).
  Isocitrate <=> 2-Oxoglutarate. Isocitrate + NAD+ <=> 2-Oxoglutarate + CO2 + NADH + H+ (R00709, EC 1.1.1.41). Catalysed by isocitrate dehydrogenase (NAD+): 103659417, IDH3A (103660316), IDH3B (103674513), IDH3G (103679698).
  3-Phospho-D-glycerate <=> 3-Phosphonooxypyruvate. 3-Phospho-D-glycerate + NAD+ <=> 3-Phosphonooxypyruvate + NADH + H+ (R01513, EC 1.1.1.95). Catalysed by D-3-phosphoglycerate dehydrogenase / 2-oxoglutarate reductase: PHGDH (103677122).
  D-Ribose 5-phosphate <=> 5-Phospho-alpha-D-ribose 1-diphosphate. ATP + D-Ribose 5-phosphate <=> AMP + 5-Phospho-alpha-D-ribose 1-diphosphate (R01049, EC 2.7.6.1). Catalysed by ribose-phosphate pyrophosphokinase: PRPS1L1 (103658847), PRPS2 (103668100), PRPS1 (103668933).
  L-Pipecolate <=> (S)-2,3,4,5-Tetrahydropyridine-2-carboxylate. L-Pipecolate + Oxygen <=> (S)-2,3,4,5-Tetrahydropyridine-2-carboxylate + Hydrogen peroxide (R02204, EC 1.5.3.7). Catalysed by sarcosine oxidase / L-pipecolate oxidase: PIPOX (103667214).
  L-2-Aminoadipate 6-semialdehyde <=> L-2-Aminoadipate. L-2-Aminoadipate 6-semialdehyde + NAD+ + H2O <=> L-2-Aminoadipate + NADH + H+ (R03102, EC 1.2.1.31). Catalysed by aldehyde dehydrogenase family 7 member A1: ALDH7A1.
  L-2-Aminoadipate 6-semialdehyde <=> L-2-Aminoadipate. L-2-Aminoadipate 6-semialdehyde + NADP+ + H2O <=> L-2-Aminoadipate + NADPH + H+ (R03103, EC 1.2.1.31). Catalysed by aldehyde dehydrogenase family 7 member A1: ALDH7A1.
  L-Serine <=> 5,10-Methylenetetrahydromethanopterin. L-Serine + 5,6,7,8-Tetrahydromethanopterin <=> 5,10-Methylenetetrahydromethanopterin + Glycine + H2O (R09099, EC 2.1.2.1). Catalysed by glycine hydroxymethyltransferase: SHMT2, SHMT1.
  2-Phospho-D-glycerate <=> 3-Phospho-D-glycerate (R01518, EC 5.4.2.11). Catalysed by 2,3-bisphosphoglycerate-dependent phosphoglycerate mutase: PGAM1 (103658838), PGAM2 (103674575); bisphosphoglycerate/phosphoglycerate mutase: BPGM (103678255).
  alpha-D-Glucose 6-phosphate <=> beta-D-Fructose 6-phosphate (R02740, EC 5.3.1.9). Catalysed by glucose-6-phosphate isomerase: GPI.
  Homogentisate <=> 4-Maleylacetoacetate. Homogentisate + Oxygen <=> 4-Maleylacetoacetate (R02519, EC 1.13.11.5). Catalysed by homogentisate 1,2-dioxygenase: HGD (103678782).
  4-Maleylacetoacetate <=> 4-Fumarylacetoacetate (R03181, EC 5.2.1.2). Catalysed by maleylacetoacetate isomerase: GSTZ1 (103670795).
  3-Fumarylpyruvate <=> Fumarate + Pyruvate. 3-Fumarylpyruvate + H2O <=> Fumarate + Pyruvate (R01085, EC 3.7.1.5). Catalysed by acylpyruvate hydrolase: FAHD1 (103668480).
  Gentisate aldehyde <=> 2,5-Dihydroxybenzoate. 2,5-Dihydroxybenzoate + Hydrogen peroxide <=> Gentisate aldehyde + Oxygen + H2O (R02657, EC 1.2.3.1). Catalysed by aldehyde oxidase: 103659730, 103659731, 103659946.
  S-(Hydroxymethyl)glutathione <=> S-Formylglutathione. S-(Hydroxymethyl)glutathione + NAD+ <=> S-Formylglutathione + NADH + H+ (R06983, EC 1.1.1.284). Catalysed by S-(hydroxymethyl)glutathione dehydrogenase / alcohol dehydrogenase: ADH5 (103677920).
  S-Formylglutathione <=> Formate. S-Formylglutathione + H2O <=> Formate + Glutathione (R00527, EC 3.1.2.12). Catalysed by S-formylglutathione hydrolase: ESD (103677592).
  5-Methyltetrahydrofolate <=> 5,10-Methylenetetrahydrofolate. 5-Methyltetrahydrofolate + NADP+ <=> 5,10-Methylenetetrahydrofolate + NADPH + H+ (R01224, EC 1.5.1.53). Catalysed by methylenetetrahydrofolate reductase (NADPH): MTHFR (103666650).
  D-Gluconic acid <=> 6-Phospho-D-gluconate. ATP + D-Gluconic acid <=> ADP + 6-Phospho-D-gluconate (R01737, EC 2.7.1.12). Catalysed by gluconokinase: IDNK (103667622).
  Xanthine <=> Urate. Xanthine + NAD+ + H2O <=> Urate + NADH + H+ (R02103, EC 1.17.1.4). Catalysed by xanthine dehydrogenase/oxidase: XDH (103671606).
  Urate <=> 5-Hydroxyisourate. Urate + Oxygen + H2O <=> 5-Hydroxyisourate + Hydrogen peroxide (R02106, EC 1.7.3.3). Catalysed by urate oxidase: 103662970.
  5-Hydroxyisourate <=> 5-Hydroxy-2-oxo-4-ureido-2,5-dihydro-1H-imidazole-5-carboxylate. 5-Hydroxyisourate + H2O <=> 5-Hydroxy-2-oxo-4-ureido-2,5-dihydro-1H-imidazole-5-carboxylate (R06601, EC 3.5.2.17). Catalysed by 5-hydroxyisourate hydrolase: 103673869.
  Allantoate <=> (S)-Ureidoglycolate + Urea. Allantoate + H2O <=> (S)-Ureidoglycolate + Urea (R02422, EC 3.5.3.4). Catalysed by allantoicase: ALLC (103658260).
  Ammonia <=> L-Glutamine. ATP + L-Glutamate + Ammonia <=> ADP + Orthophosphate + L-Glutamine (R00253, EC 6.3.1.2). Catalysed by glutamine synthetase: GLUL (103672426).
  1,3,7-Trimethyluric acid <=> 3,6,8-Trimethylallantoin. 1,3,7-Trimethyluric acid + Oxygen + 2 H2O <=> 3,6,8-Trimethylallantoin + CO2 + Hydrogen peroxide (R07981, EC 1.7.3.3). Catalysed by urate oxidase: 103662970.
  3'-Phosphoadenylyl sulfate <=> Adenylyl sulfate. 3'-Phosphoadenylyl sulfate + H2O <=> Adenylyl sulfate + Orthophosphate (R00508, EC 3.1.3.7). Catalysed by 3'(2'), 5'-bisphosphate nucleotidase: BPNT1 (103658199); Golgi-resident PAP phosphatase: BPNT2 (103677505).
  Sulfite <=> Sulfate. Sulfite + Oxygen + H2O <=> Sulfate + Hydrogen peroxide (R00533, EC 1.8.3.1). Catalysed by sulfite oxidase: SUOX (103682522).
  Hydrogen sulfide <=> S-Sulfanylglutathione. Hydrogen sulfide + Glutathione + Quinone <=> S-Sulfanylglutathione + Hydroquinone (R11929, EC 1.8.5.8). Catalysed by eukaryotic sulfide quinone oxidoreductase: SQOR (103656586).
  S-Sulfanylglutathione <=> Sulfite. S-Sulfanylglutathione + Oxygen + H2O <=> Glutathione + Sulfite (R08678, EC 1.13.11.18). Catalysed by sulfur dioxygenase: ETHE1 (103657004).
  Methanethiol <=> Hydrogen sulfide. Methanethiol + Oxygen + H2O <=> Hydrogen sulfide + Formaldehyde + Hydrogen peroxide (R01851, EC 1.8.3.4). Catalysed by methanethiol oxidase: SELENBP1 (103667514).
  Thiosulfate <=> Sulfite. Thiosulfate + Cyanide ion <=> Sulfite + Thiocyanate (R01931, EC 2.8.1.1). Catalysed by thiosulfate/3-mercaptopyruvate sulfurtransferase: TST (103676413), MPST (121104424).
  Carbamoyl phosphate <=> Ammonia + CO2. 2 ATP + Ammonia + CO2 + H2O <=> 2 ADP + Orthophosphate + Carbamoyl phosphate (R00149, EC 6.3.4.16). Catalysed by carbamoyl-phosphate synthase (ammonia): CPS1 (103659822).
  D-Glucose 1-phosphate <=> UDP-glucose. UTP + D-Glucose 1-phosphate <=> Diphosphate + UDP-glucose (R00289, EC 2.7.7.9). Catalysed by UTP--glucose-1-phosphate uridylyltransferase: UGP2 (103671318).
  UDP-glucose <=> UDP-glucuronate. UDP-glucose + H2O + 2 NAD+ <=> UDP-glucuronate + 2 NADH + 2 H+ (R00286, EC 1.1.1.22). Catalysed by UDPglucose 6-dehydrogenase: UGDH (103672682).
  O-Phospho-L-serine <=> L-Serine. O-Phospho-L-serine + H2O <=> L-Serine + Orthophosphate (R00582, EC 3.1.3.3). Catalysed by phosphoserine phosphatase: PSPH (103670189).
  Ethanol <=> Acetaldehyde. Ethanol + NADP+ <=> Acetaldehyde + NADPH + H+ (R00746, EC 1.1.1.2). Catalysed by alcohol dehydrogenase (NADP+): AKR1A1 (103670772).
  Ethanol <=> Acetaldehyde. Ethanol + NAD+ <=> Acetaldehyde + NADH + H+ (R00754, EC 1.1.1.1). Catalysed by S-(hydroxymethyl)glutathione dehydrogenase / alcohol dehydrogenase: ADH5.
  D-Fructose <=> D-Fructose 1-phosphate. ATP + D-Fructose <=> ADP + D-Fructose 1-phosphate (R00866, EC 2.7.1.3). Catalysed by ketohexokinase: KHK (103671661).
  D-Fructose 1-phosphate <=> Glycerone phosphate. D-Fructose 1-phosphate <=> Glycerone phosphate + D-Glyceraldehyde (R02568, EC 4.1.2.13). Catalysed by fructose-bisphosphate aldolase, class I: ALDOA, ALDOC, ALDOB.
  alpha-D-Glucose <=> beta-D-Glucose (R01602, EC 5.1.3.3). Catalysed by aldose 1-epimerase: GALM (103671564).
  D-Glucono-1,5-lactone <=> D-Gluconic acid. D-Glucono-1,5-lactone + H2O <=> D-Gluconic acid (R01519, EC 3.1.1.17). Catalysed by gluconolactonase: RGN (103664924).
  beta-D-Glucose <=> beta-D-Glucose 6-phosphate. ATP + beta-D-Glucose <=> ADP + beta-D-Glucose 6-phosphate (R01600, EC 2.7.1.1, 2.7.1.2). Catalysed by hexokinase: HK3 (103664456), HKDC1 (103667783), HK1 (103668004), HK2 (103671429); glucokinase: GCK (103674684).
  beta-D-Glucose <=> beta-D-Glucose 6-phosphate. beta-D-Glucose + ADP <=> beta-D-Glucose 6-phosphate + AMP (R09086, EC 2.7.1.147). Catalysed by ADP-dependent glucokinase: ADPGK (103679135).
  alpha-D-Glucose <=> alpha-D-Glucose 6-phosphate. ATP + alpha-D-Glucose <=> ADP + alpha-D-Glucose 6-phosphate (R01786, EC 2.7.1.1, 2.7.1.2). Catalysed by hexokinase: HK3, HKDC1, HK1, HK2; glucokinase: GCK.
  alpha-D-Glucose <=> alpha-D-Glucose 6-phosphate. alpha-D-Glucose + ADP <=> alpha-D-Glucose 6-phosphate + AMP (R09085, EC 2.7.1.147). Catalysed by ADP-dependent glucokinase: ADPGK.
  D-Glucose 1-phosphate <=> alpha-D-Glucose 6-phosphate (R00959, EC 5.4.2.2). Catalysed by phosphoglucomutase: PGM1 (103663061); phosphoglucomutase / phosphopentomutase: PGM2 (103672656).
  Butanoyl-CoA <=> Crotonoyl-CoA. Butanoyl-CoA + FAD <=> FADH2 + Crotonoyl-CoA (R01175, EC 1.3.8.1). Catalysed by butyryl-CoA dehydrogenase: ACADS (103678351).
  Benzoyl phosphate <=> Benzoate. Benzoyl phosphate + H2O <=> Benzoate + Orthophosphate (R01421, EC 3.6.1.7). Catalysed by acylphosphatase: ACYP1 (103671042), ACYP2 (103671259).
  Pyridoxal <=> 4-Pyridoxate. Pyridoxal + Oxygen + H2O <=> 4-Pyridoxate + Hydrogen peroxide (R01709, EC 1.2.3.1). Catalysed by aldehyde oxidase: 103659730, 103659731, 103659946.
  Pyridoxamine <=> Pyridoxal. Pyridoxamine + H2O + Oxygen <=> Pyridoxal + Ammonia + Hydrogen peroxide (R01710, EC 1.4.3.5). Catalysed by pyridoxamine 5'-phosphate oxidase: PNPO (103660748).
  Pyridoxine <=> Pyridoxal. Pyridoxine + Oxygen <=> Pyridoxal + Hydrogen peroxide (R01711, EC 1.4.3.5). Catalysed by pyridoxamine 5'-phosphate oxidase: PNPO.
  L-Threonine <=> Glycine. L-Threonine <=> Glycine + Acetaldehyde (R00751, EC 4.1.2.48). Catalysed by threonine aldolase: 103665966.
  (S)-Lactate <=> Pyruvate. (S)-Lactate + NAD+ <=> Pyruvate + NADH + H+ (R00703, EC 1.1.1.27). Catalysed by L-lactate dehydrogenase: 103659406, LDHC (103659409), LDHA (103659410), 103660860, 103661401, LDHB (103665229), 103667684, 103676165.
  epsilon-Caprolactone <=> 6-Hydroxyhexanoic acid. epsilon-Caprolactone + H2O <=> 6-Hydroxyhexanoic acid (R03751, EC 3.1.1.17). Catalysed by gluconolactonase: RGN.
  6-Hydroxyhexanoic acid <=> Adipate semialdehyde. 6-Hydroxyhexanoic acid + NADP+ <=> Adipate semialdehyde + NADPH + H+ (R05231, EC 1.1.1.2). Catalysed by alcohol dehydrogenase (NADP+): AKR1A1.
  3-Hydroxy-3-(4-methylpent-3-en-1-yl)glutaryl-CoA <=> 7-Methyl-3-oxo-6-octenoyl-CoA. 3-Hydroxy-3-(4-methylpent-3-en-1-yl)glutaryl-CoA <=> 7-Methyl-3-oxo-6-octenoyl-CoA + Acetate (R08090, EC 4.1.3.4). Catalysed by hydroxymethylglutaryl-CoA lyase: HMGCLL1 (103663985), HMGCL (103666555).
  3-Hydroxy-5-methylhex-4-enoyl-CoA <=> 5-Methyl-3-oxo-4-hexenoyl-CoA. 3-Hydroxy-5-methylhex-4-enoyl-CoA + NAD+ <=> 5-Methyl-3-oxo-4-hexenoyl-CoA + NADH + H+ (R08094, EC 1.1.1.35). Catalysed by 3-hydroxyacyl-CoA dehydrogenase: HADH.
  O-Phospho-L-serine <=> 3-Phosphonooxypyruvate. O-Phospho-L-serine + 2-Oxoglutarate <=> 3-Phosphonooxypyruvate + L-Glutamate (R04173, EC 2.6.1.52). Catalysed by phosphoserine aminotransferase: PSAT1 (103663283).
  Protoanemonin <=> cis-Acetylacrylate. Protoanemonin + H2O <=> cis-Acetylacrylate (R05510, EC 3.1.1.45). Catalysed by carboxymethylenebutenolidase: CMBL (103662242).
  cis-4-Carboxymethylenebut-2-en-4-olide <=> 2-Maleylacetate. cis-4-Carboxymethylenebut-2-en-4-olide + H2O <=> 2-Maleylacetate (R03893, EC 3.1.1.45). Catalysed by carboxymethylenebutenolidase: CMBL.
  Chloroacetaldehyde <=> Chloroacetic acid. Chloroacetaldehyde + NAD+ + H2O <=> Chloroacetic acid + NADH + H+ (R05286, EC 1.2.1.3). Catalysed by aldehyde dehydrogenase (NAD+): ALDH16A1, ALDH3A2, ALDH2, ALDH1B1.
  trans-3-Chloro-2-propene-1-ol <=> trans-3-Chloroallyl aldehyde. trans-3-Chloro-2-propene-1-ol + NAD+ <=> trans-3-Chloroallyl aldehyde + NADH + H+ (R05233, EC 1.1.1.1). Catalysed by S-(hydroxymethyl)glutathione dehydrogenase / alcohol dehydrogenase: ADH5.
  trans-3-Chloroallyl aldehyde <=> trans-3-Chloroacrylic acid. trans-3-Chloroallyl aldehyde + H2O <=> trans-3-Chloroacrylic acid + 2 H+ (R05237, EC 1.2.1.3). Catalysed by aldehyde dehydrogenase (NAD+): ALDH16A1, ALDH3A2, ALDH2, ALDH1B1.
  cis-3-Chloro-2-propene-1-ol <=> cis-3-Chloroallyl aldehyde. cis-3-Chloro-2-propene-1-ol + NAD+ <=> cis-3-Chloroallyl aldehyde + NADH + H+ (R05234, EC 1.1.1.1). Catalysed by S-(hydroxymethyl)glutathione dehydrogenase / alcohol dehydrogenase: ADH5.
  cis-3-Chloroallyl aldehyde <=> cis-3-Chloroacrylic acid. cis-3-Chloroallyl aldehyde + H2O <=> cis-3-Chloroacrylic acid + 2 H+ (R05238, EC 1.2.1.3). Catalysed by aldehyde dehydrogenase (NAD+): ALDH16A1, ALDH3A2, ALDH2, ALDH1B1.
  Phenylacetaldehyde <=> Phenylacetic acid. Phenylacetaldehyde + NAD+ + H2O <=> Phenylacetic acid + NADH + H+ (R02536, EC 1.2.1.5). Catalysed by aldehyde dehydrogenase (NAD(P)+): ALDH3A1, 103679525, ALDH3B1.
  Phenylacetaldehyde <=> Phenylacetic acid. Phenylacetaldehyde + NADP+ + H2O <=> Phenylacetic acid + NADPH + H+ (R02537, EC 1.2.1.5). Catalysed by aldehyde dehydrogenase (NAD(P)+): ALDH3A1, 103679525, ALDH3B1.
  cis-2-Chloro-4-carboxymethylenebut-2-en-1,4-olide <=> 2-Chloromaleylacetate. cis-2-Chloro-4-carboxymethylenebut-2-en-1,4-olide + H2O <=> 2-Chloromaleylacetate (R05511, EC 3.1.1.45). Catalysed by carboxymethylenebutenolidase: CMBL.
  trans-4-Carboxymethylenebut-2-en-4-olide <=> 2-Maleylacetate. trans-4-Carboxymethylenebut-2-en-4-olide + H2O <=> 2-Maleylacetate (R06838, EC 3.1.1.45). Catalysed by carboxymethylenebutenolidase: CMBL.
  2,5-Dichloro-carboxymethylenebut-2-en-4-olide <=> 2,5-Dichloro-4-oxohex-2-enedioate. 2,5-Dichloro-carboxymethylenebut-2-en-4-olide + H2O <=> 2,5-Dichloro-4-oxohex-2-enedioate (R06835, EC 3.1.1.45). Catalysed by carboxymethylenebutenolidase: CMBL.
  1-Hydroxymethylnaphthalene <=> 1-Naphthaldehyde. 1-Hydroxymethylnaphthalene + NAD+ <=> 1-Naphthaldehyde + NADH + H+ (R06917, EC 1.1.1.1). Catalysed by S-(hydroxymethyl)glutathione dehydrogenase / alcohol dehydrogenase: ADH5.
  (2-Naphthyl)methanol <=> 2-Naphthaldehyde. (2-Naphthyl)methanol + NAD+ <=> 2-Naphthaldehyde + NADH + H+ (R06927, EC 1.1.1.1). Catalysed by S-(hydroxymethyl)glutathione dehydrogenase / alcohol dehydrogenase: ADH5.
  2,4-Diamino-6-nitrotoluene <=> 4-Acetamido-2-amino-6-nitrotoluene. 2,4-Diamino-6-nitrotoluene + Acetyl-CoA <=> 4-Acetamido-2-amino-6-nitrotoluene + CoA (R08036, EC 2.3.1.5). Catalysed by arylamine N-acetyltransferase: 103677031.
  5-Fluoromuconolactone <=> 2-Maleylacetate. 5-Fluoromuconolactone + H2O <=> 2-Maleylacetate + Hydrofluoric acid (R08120, EC 3.1.1.45). Catalysed by carboxymethylenebutenolidase: CMBL.
  4-Fluoromuconolactone <=> 2-Maleylacetate. 4-Fluoromuconolactone + H2O <=> 2-Maleylacetate + Hydrofluoric acid (R08121, EC 3.1.1.45). Catalysed by carboxymethylenebutenolidase: CMBL.
  L-Fucose <=> L-Fucono-1,5-lactone. L-Fucose + NAD+ <=> L-Fucono-1,5-lactone + NADH + H+ (R08926, EC 1.1.1.122). Catalysed by D-threo-aldose 1-dehydrogenase: HSD17B14 (103657102).
  L-Fuconate <=> 2-Dehydro-3-deoxy-L-fuconate. L-Fuconate <=> 2-Dehydro-3-deoxy-L-fuconate + H2O (R03688, EC 4.2.1.68). Catalysed by L-fuconate dehydratase: ENOSF1 (103662780).
  2,3,5-Trichlorodienelactone <=> 2,3,5-Trichloromaleylacetate. 2,3,5-Trichlorodienelactone + H2O <=> 2,3,5-Trichloromaleylacetate (R09136, EC 3.1.1.45). Catalysed by carboxymethylenebutenolidase: CMBL.
  3-Chloro-2-methyldienelactone <=> 3-Chloro-2-methylmaleylacetate. 3-Chloro-2-methyldienelactone + H2O <=> 3-Chloro-2-methylmaleylacetate (R09220, EC 3.1.1.45). Catalysed by carboxymethylenebutenolidase: CMBL.
  2-Chloro-5-methyl-cis-dienelactone <=> 2-Chloro-5-methylmaleylacetate. 2-Chloro-5-methyl-cis-dienelactone + H2O <=> 2-Chloro-5-methylmaleylacetate (R09222, EC 3.1.1.45). Catalysed by carboxymethylenebutenolidase: CMBL.

Other genes on the map
  AMACR (103664857): alpha-methylacyl-CoA racemase isoform X1 [K01796; EC 5.1.99.4]
  FUOM (103659631): fucose mutarotase isoform X1 [K02431; EC 5.1.3.29]
  PDHX (103659320): dihydrolipoamide dehydrogenase-binding protein of pyruvate dehydrogenase complex [K13997]

Modules complete in this genome
  Pentose phosphate pathway (Pentose phosphate cycle) (M00004)
  Pentose phosphate pathway, oxidative phase, glucose-6P => ribulose-5P (M00006)
  Pentose phosphate pathway, non-oxidative phase, fructose-6P => ribose-5P (M00007)
